# Cardiolipin Biosynthesis CL(i-12:0/19:0/22:0/23:0) (SMP0710213)

Organism: Rattus norvegicus
Category: Metabolite Pathway / Metabolic
Propagated by homology from SMP0245474

## Description
Cardiolipin (CL) is an important component of the inner mitochondrial membrane where it constitutes about 20% of the total lipid composition. It is essential for the optimal function of numerous enzymes that are involved in mitochondrial energy metabolism (Wikipedia). Cardiolipin biosynthesis occurs mainly in the mitochondria, but there also exists an alternative synthesis route for CDP-diacylglycerol that takes place in the endoplasmic reticulum. This second route may supplement this pathway. All membrane-localized enzymes are coloured dark green in the image. First, dihydroxyacetone phosphate (or glycerone phosphate) from glycolysis is used by the cytosolic enzyme glycerol-3-phosphate dehydrogenase [NAD(+)] to synthesize sn-glycerol 3-phosphate. Second, the mitochondrial outer membrane enzyme glycerol-3-phosphate acyltransferase esterifies an acyl-group to the sn-1 position of sn-glycerol 3-phosphate to form 1-acyl-sn-glycerol 3-phosphate (lysophosphatidic acid or LPA). Third, the enzyme 1-acyl-sn-glycerol-3-phosphate acyltransferase converts LPA into phosphatidic acid (PA or 1,2-diacyl-sn-glycerol 3-phosphate) by esterifying an acyl-group to the sn-2 position of the glycerol backbone. PA is then transferred to the inner mitochondrial membrane to continue cardiolipin synthesis. Fourth, magnesium-dependent phosphatidate cytidylyltransferase catalyzes the conversion of PA into CDP-diacylglycerol. Fifth, CDP-diacylglycerol--glycerol-3-phosphate 3-phosphatidyltransferase synthesizes phosphatidylglycerophosphate (PGP). Sixth, phosphatidylglycerophosphatase and protein-tyrosine phosphatase dephosphorylates PGP to form phosphatidylglycerol (PG). Last, cardiolipin synthase catalyzes the synthesis of cardiolipin by transferring a phosphatidyl group from a second CDP-diacylglycerol to PG. It requires a divalent metal cation cofactor.

## References
PMID 15057822, PMID 22673903, PMID 15489334, PMID 15632090